Naphthalene degradation in Achromobacter insuavis
Subsystem of unknown_taxon_SEED_model (opencobra/COBRA.papers), a genome-scale metabolic model of Achromobacter insuavis. It holds 3 reactions and 1 gene.
The model file names no subsystems; reactions are grouped by the subsystem or pathway that their identifiers have in BiGG, VMH, KEGG or MetaCyc, so a group may be only a fragment of its pathway.

1. salicylate NADH oxygen oxidoreductase 1 hydroxylating decarboxylating (rxn04724_c0), EC 1.14.13.1
   NADH + O2 + 2 H+ + 3-Methylsalicylate -> H2O + NAD + CO2 + 3-Methylcatechol  (cytosol_0)
   Genes: Achromobacter_insuavis_AXX_A__.RAST.CDS.5560

2. salicylate NADH oxygen oxidoreductase 1 hydroxylating decarboxylating (rxn04748_c0), EC 1.14.13.1
   NADH + O2 + 2 H+ + m-Cresotic acid -> H2O + NAD + CO2 + 4-Methylcatechol  (cytosol_0)
   Genes: Achromobacter_insuavis_AXX_A__.RAST.CDS.5560

3. salicylate NADH oxygen oxidoreductase 1 hydroxylating decarboxylating (rxn04745_c0), EC 1.14.13.1
   NADH + O2 + 2 H+ + 4-Hydroxymethylsalicylate -> H2O + NAD + CO2 + 4-Hydroxymethylcatechol  (cytosol_0)
   Genes: Achromobacter_insuavis_AXX_A__.RAST.CDS.5560